# Glycerolipid metabolism - Chlamydia trachomatis G/11222
KEGG pathway ctq00561
Organism: Chlamydia trachomatis G/11222 (Prokaryotes > Bacteria > Chlamydiota > Chlamydia)
Genes are placed on KEGG's reference pathway by orthology. The organism may not use every step.
Class: Metabolism > Lipid metabolism

## Triacylglycerol biosynthesis (module M00089, partly present)
1. sn-Glycerol 3-phosphate => 1-Acyl-sn-glycerol 3-phosphate. sn-Glycerol 3-phosphate + Acyl-CoA <=> 1-Acyl-sn-glycerol 3-phosphate + CoA (R00851, EC 2.3.1.15). Catalysed by glycerol-3-phosphate O-acyltransferase: G11222_04310.
2. 1-Acyl-sn-glycerol 3-phosphate => Phosphatidate. Phosphatidate + CoA <=> 1-Acyl-sn-glycerol 3-phosphate + Acyl-CoA (R02241, EC 2.3.1.51). Catalysed by 1-acyl-sn-glycerol-3-phosphate acyltransferase: G11222_02370, G11222_04130.
3. Phosphatidate => 1,2-Diacyl-sn-glycerol. Reaction R02239. No gene is listed for this step.
4. 1,2-Diacyl-sn-glycerol => Triacylglycerol. Reaction R02251. No gene is listed for this step.

## Further reactions
- Acyl-[acyl-carrier protein] => Acyl phosphate. Acyl-[acyl-carrier protein] + Orthophosphate <=> Acyl phosphate + Acyl-carrier protein (R12240, EC 2.3.1.274). Catalysed by phosphate acyltransferase: G11222_04330.

## Compounds on the reference map, across all species
UDP-glucose; Acyl-CoA; sn-Glycerol 3-phosphate; D-Glucose 1-phosphate; Glycerone phosphate; Glycerol; Fatty acid; Acyl-[acyl-carrier protein]; Glycerone; 3-Phospho-D-glycerate; D-Glycerate; Phosphatidate; Triacylglycerol; D-Glyceraldehyde; 2-Phospho-D-glycerate; 1,2-Diacyl-sn-glycerol; 1-Acyl-sn-glycerol 3-phosphate; 3-Hydroxypropanal; 1-Acylglycerol; Acyl phosphate; Propane-1,3-diol; 1,2-Diacyl-3-beta-D-galactosyl-sn-glycerol; 3-D-Glucosyl-1,2-diacylglycerol; 2-Acyl-3-O-(beta-D-galactosyl)-sn-glycerol; 1,2-Diacyl-3-[3-(alpha-D-N-acetylneuraminyl)-beta-D-galactosyl]-sn-glycerol; 3-beta-D-Galactosyl-sn-glycerol; Digalactosyl-diacylglycerol; Acyl1-monogalactosyl-diacylglycerol; Diglucosyldiacylglycerol; Glycerophosphoglycoglycerolipid; Lipoteichoic acid; 1,2-Diacyl-3-alpha-D-glucosyl-sn-glycerol; alpha-Kojibiosyldiacylglycerol; UDP-6-sulfoquinovose; Sulfoquinovosyldiacylglycerol; Glycerophosphoglycoglycerolipid; Lipoteichoic acid; 1,2-Diacyl-3-O-[beta-D-galactosyl-(1->6)-beta-D-galactosyl]-sn-glycerol

## Related pathways
- Glycolysis / Gluconeogenesis; Glycerophospholipid metabolism
